One subsystem of AGORA2 Escherichia coli KTE128, a genome-scale metabolic model of Escherichia coli KTE128, version 2.01: 13 reactions and 8 genes.

reaction | equation | compartment | EC | gene rule | PMID
N-Acetyl-D-galactosaminyl-(N-acetylneuraminyl)-D-galactosyl-D-glucosylceramide Hydrolase | N-Acetyl-D-galactosaminyl-1,4-beta-N-acetylneuraminyl-2,3-alpha-D- galactosyl-1,4-beta-D-glucosylceramide + H2O ⇌ N-acetylneuraminate + GA2 | cytosol | - | WP_000871518.1 | -
(N-Acetylneuraminyl)-D-galactosyl-D-glucosylceramide hydrolase | beta-D-Galactosyl-1,4-beta-D-glucosylceramide + N-acetylneuraminate ⇌ alpha-N-acetylneuraminosyl-(2->3)-beta-D-galactosyl-(1->4)-beta-D-glucosylceramide(1-) + H2O | cytosol | - | WP_000871518.1 | -
beta-D-Galactosyl-1,4-beta-D-glucosylceramide galactohydrolase | beta-D-Galactosyl-1,4-beta-D-glucosylceramide + H2O ⇌ D-Galactose + D-glucosyl-N-acylsphingosine | cytosol | - | WP_000177868.1 or WIQ_RS21285 | -
beta-D-Galactosyl-1,4-beta-D-glucosylceramide galactohydrolase | beta-D-Galactosyl-1,4-beta-D-glucosylceramide + H2O ⇌ beta D-Galactose + D-glucosyl-N-acylsphingosine | cytosol | - | WP_000177868.1 or WIQ_RS21285 | -
Phosphatidate Phosphatase | ceramide 1-phosphate(2-) + H2O → N-acylsphingosine + phosphate | cytosol | 3.1.3.4 | WP_001309561.1 | -
Sphingomyelin Synthase (Homo Sapiens) | N-acylsphingosine + Phosphatidylcholine → diglyceride + sphingomyelin betaine | cytosol | - | WP_000461642.1 | -
Sphingomyelin Phosphodiesterase | H2O + sphingomyelin betaine → choline phosphate(1-) + N-acylsphingosine + H+ | cytosol | 3.1.4.12 | WIQ_RS01665 | -
S-Adenosyl-L-Methionine:Phosphodimethylethanolamine N-Methyltransferase | Phosphodimethylethanolamine + S-Adenosyl-L-methionine ⇌ S-Adenosyl-L-homocysteine + choline phosphate(1-) | cytosol | 2.1.1.103 | WP_001674916.1 | -
S-Adenosyl-L-Methionine:Methylethanolamine Phosphate N-Methyltransferase | N-methylethanolaminium phosphate(1-) + S-Adenosyl-L-methionine ⇌ Phosphodimethylethanolamine + S-Adenosyl-L-homocysteine + 2 H+ | cytosol | 2.1.1.103 | WP_001674916.1 | -
Phosphatidate Phosphatase | H2O + sphingosine 1-phosphate(1-) → phosphate + sphingosine(1+) | cytosol | 3.1.3.4 | WP_001309561.1 | -
Sialidase, Cytosol (Neu2) | N-acetylneuraminosyl-D-galactosyl-N-acetyl-D-galactosaminyl-(N-acetylneuraminosyl)-D-galactosyl-D-glucosylceramide dianion + H2O → N-acetylneuraminate + ganglioside GM1 | cytosol | - | WP_000871518.1 | -
Serine C-Palmitoyltransferase | H+ + Palmitoyl-CoA (n-C16:0CoA) + L-serine → (2S)-1-hydroxy-3-oxooctadecan-2-aminium + CO2 + CoA | cytosol | 2.3.1.50 | WP_000184828.1 | -
3-Sn-Phosphatidate Phosphohydrolase Sphingolipid Metabolism | H2O + (2S,3R)-2-azaniumyl-3-hydroxyoctadecyl phosphate → phosphate + sphinganine(1+) | cytosol | 3.1.3.4 | WP_001309561.1 | -

Subsystem: Sphingolipid metabolism